One subsystem of KBase model GCF_000237145.1, a genome-scale metabolic model of Actinoplanes sp. SE50/110: 25 reactions and 38 genes.
The model file names no subsystems; reactions are grouped by the subsystem or pathway that their identifiers have in BiGG, VMH, KEGG or MetaCyc, so a group may be only a fragment of its pathway.

reaction | equation | compartment | EC | gene rule | PMID
(2S,3S)-3-hydroxy-2-methylbutanoyl-CoA:NAD+ oxidoreductase | NAD + 2-methyl-3-hydroxy-butyryl-CoA ⇌ NADH + H+ + 2-Methylacetoacetyl-CoA | cytosol | 1.1.1.178, 1.1.1.35 | ACPL_RS36330 and ACPL_RS34590 and ACPL_RS11935 | -
acetyl-CoA:propanoyl-CoA 2-C-acetyltransferase | Acetyl-CoA + Propionyl-CoA ⇌ CoA + 2-Methylacetoacetyl-CoA | cytosol | 2.3.1.16, 2.3.1.9 | ACPL_RS36240 and ACPL_RS11940 and ACPL_RS26680 and ACPL_RS04225 and ACPL_RS20655 and ACPL_RS30105 and ACPL_RS34585 | -
2-methylpropanoyl-CoA:enzyme N6-(dihydrolipoyl)lysine S-(2-methylpropanoyl)transferase | Dihydrolipoamide + Isobutyryl-CoA ⇌ CoA + S-(2-Methylpropionyl)-dihydrolipoamide | cytosol | 2.3.1.168 | ACPL_RS23535 | -
rxn07431 | Lipoamide + 2-Methyl-1-hydroxypropyl-TPP ⇌ TPP + S-(2-Methylpropionyl)-dihydrolipoamide | cytosol | 1.2.4.4 | ACPL_RS07135 and ACPL_RS23540 and ACPL_RS23545 | -
rxn07434 | TPP + H+ + 3MOP → CO2 + 2-Methyl-1-hydroxybutyl-TPP | cytosol | 1.2.4.4 | ACPL_RS23540 and ACPL_RS07135 and ACPL_RS23545 | -
rxn07435 | Lipoamide + 2-Methyl-1-hydroxybutyl-TPP ⇌ TPP + S-(2-Methylbutanoyl)-dihydrolipoamide-E | cytosol | 1.2.4.4 | ACPL_RS07135 and ACPL_RS23540 and ACPL_RS23545 | -
rxn07433 | Lipoamide + 3-Methyl-1-hydroxybutyl-TPP ⇌ TPP + S-(3-Methylbutanoyl)-dihydrolipoamide-E | cytosol | 1.2.4.4 | ACPL_RS23540 and ACPL_RS07135 and ACPL_RS23545 | -
rxn07430 | TPP + H+ + 3-Methyl-2-oxobutanoate → CO2 + 2-Methyl-1-hydroxypropyl-TPP | cytosol | 1.2.4.4 | ACPL_RS23540 and ACPL_RS07135 and ACPL_RS23545 | -
rxn07432 | TPP + H+ + 4MOP ⇌ CO2 + 3-Methyl-1-hydroxybutyl-TPP | cytosol | 1.2.4.4 | ACPL_RS07135 and ACPL_RS23540 and ACPL_RS23545 | -
3-methylbutanoyl-CoA:enzyme N6-(dihydrolipoyl)lysine S-(3-methylbutanoyl)transferase | Dihydrolipoamide + Isovaleryl-CoA ⇌ CoA + S-(3-Methylbutanoyl)-dihydrolipoamide-E | cytosol | 2.3.1.168 | ACPL_RS23535 | -
(S)-2-methylbutanoyl-CoA:enzyme N6-(dihydrolipoyl)lysine S-(2-methylbutanoyl)transferase | Dihydrolipoamide + 2-Methylbutyryl-CoA ⇌ CoA + S-(2-Methylbutanoyl)-dihydrolipoamide-E | cytosol | 2.3.1.168 | ACPL_RS23535 | -
(S)-3-Hydroxy-3-methylglutaryl-CoA hydro-lyase (trans-3-methylglutaconyl-CoA-forming) | HMG-CoA ⇌ H2O + 3-Methylglutaconyl-CoA | cytosol | 4.2.1.18 | ACPL_RS06495 | -
3-Methylcrotonoyl-CoA:carbon-dioxide ligase (ADP-forming) | ATP + H2CO3 + Dimethylacryloyl-CoA ⇌ ADP + Phosphate + H+ + 3-Methylglutaconyl-CoA | cytosol | 6.4.1.4 | (ACPL_RS10115 and ACPL_RS39665 and ACPL_RS15160) or (ACPL_RS15155 and ACPL_RS39660 and ACPL_RS00145 and ACPL_RS00165) | -
L-Isoleucine:2-oxoglutarate aminotransferase | 2-Oxoglutarate + L-Isoleucine ⇌ L-Glutamate + 3MOP | cytosol | 2.6.1.42 | ACPL_RS35970 | -
L-Valine:2-oxoglutarate aminotransferase | 2-Oxoglutarate + L-Valine ⇌ L-Glutamate + 3-Methyl-2-oxobutanoate | cytosol | 2.6.1.42, 2.6.1.6 | ACPL_RS35970 | -
L-Leucine:2-oxoglutarate aminotransferase | 2-Oxoglutarate + L-Leucine ⇌ L-Glutamate + 4MOP | cytosol | 2.6.1.42, 2.6.1.6, 2.6.1.67 | ACPL_RS35970 | -
L-leucine:NAD+ oxidoreductase(deaminating) | H2O + NAD + L-Leucine ⇌ NADH + NH3 + H+ + 4MOP | cytosol | 1.4.1.9 | ACPL_RS00640 | -
L-Valine:NAD+ oxidoreductase(deaminating) | H2O + NAD + L-Valine ⇌ NADH + NH3 + H+ + 3-Methyl-2-oxobutanoate | cytosol | 1.4.1.-, 1.4.1.23, 1.4.1.9 | ACPL_RS00640 | -
(S)-3-Hydroxyisobutyryl-CoA hydro-lyase | H2O + Methacrylyl-CoA ⇌ (S)-3-Hydroxyisobutyryl-CoA | cytosol | 4.2.1.17 | ACPL_RS26780 and ACPL_RS21760 and ACPL_RS42175 and ACPL_RS34590 and ACPL_RS36165 and ACPL_RS08915 and ACPL_RS11615 and ACPL_RS38365 | -
(S)-3-Hydroxyisobutyryl-CoA hydrolase | H2O + (S)-3-Hydroxyisobutyryl-CoA → CoA + H+ + 3-Hydroxyisobutyrate | cytosol | 3.1.2.4 | ACPL_RS21745 | -
(2S,3S)-3-Hydroxy-2-methylbutanoyl-CoA hydro-liase | 2-methyl-3-hydroxy-butyryl-CoA ⇌ H2O + Tiglyl-CoA | cytosol | 4.2.1.17 | (ACPL_RS26780 and ACPL_RS34590 and ACPL_RS42175 and ACPL_RS21760 and ACPL_RS36165 and ACPL_RS08915 and ACPL_RS11615 and ACPL_RS38365) or ACPL_RS11935 | -
Methylmalonyl-CoA epimerase | L-methylmalonyl-CoA ⇌ D-methylmalonyl-CoA | cytosol | 5.1.99.1 | ACPL_RS36245 | -
3-Methylbutanoyl-CoA:(acceptor) 2,3-oxidoreductase | FADH2 + Dimethylacryloyl-CoA → FAD + H+ + Isovaleryl-CoA | cytosol | 1.3.8.4, 1.3.99.10, 1.3.99.3 | ACPL_RS27895 and ACPL_RS00170 | -
L-Alanine:3-oxopropanoate aminotransferase | L-Alanine + 3-Oxo-2-methylpropanoate ⇌ Pyruvate + L-3-Amino-isobutyrate | cytosol | 2.6.1.18 | ACPL_RS11780 | -
(R)-Methylmalonyl-CoA CoA-carbonylmutase | L-methylmalonyl-CoA ⇌ Succinyl-CoA | cytosol | 5.4.99.2 | ACPL_RS37825 and ACPL_RS36220 | -

Subsystem: Valine, leucine and isoleucine degradation